# Metabolic pathways - Vibrio nigripulchritudo (part 4 of 10)
KEGG pathway vni01100
Organism: Vibrio nigripulchritudo (Prokaryotes > Bacteria > other Gammaproteobacteria > Vibrio)
Projected from a reference pathway through KEGG orthologs, so not all of it need apply to this organism.

## Tyrosine degradation, tyrosine => homogentisate (module M00044, complete in this genome)
Step 2: 3-(4-Hydroxyphenyl)pyruvate <=> Homogentisate. 3-(4-Hydroxyphenyl)pyruvate + Oxygen <=> Homogentisate + CO2 (R02521, EC 1.13.11.27). Catalysed by 4-hydroxyphenylpyruvate dioxygenase: hpd (VIBNI_A1596).
Step 3: Homogentisate <=> 4-Maleylacetoacetate. Homogentisate + Oxygen <=> 4-Maleylacetoacetate (R02519, EC 1.13.11.5). Catalysed by homogentisate 1,2-dioxygenase: VIBNI_B0472.
Step 4: 4-Maleylacetoacetate <=> 4-Fumarylacetoacetate (R03181, EC 5.2.1.2). Catalysed by maleylacetoacetate isomerase: maiA (VIBNI_B0470).
Step 5: 4-Fumarylacetoacetate <=> Acetoacetate + Fumarate. Acetoacetate + Fumarate <=> 4-Fumarylacetoacetate + H2O (R01364, EC 3.7.1.2). Catalysed by fumarylacetoacetate (FAA) hydrolase: VIBNI_B0471.

## NAD biosynthesis, aspartate => quinolinate => NAD (module M00115, complete in this genome)
Step 1: L-Aspartate <=> Iminoaspartate. L-Aspartate + Oxygen <=> Iminoaspartate + Hydrogen peroxide (R00481, EC 1.4.3.16). Catalysed by L-aspartate oxidase: nadB (VIBNI_A0106).
Step 2: Iminoaspartate <=> Quinolinate. Quinolinate + 2 H2O + Orthophosphate <=> Iminoaspartate + Glycerone phosphate (R04292, EC 2.5.1.72). Catalysed by quinolinate synthase: nadA (VIBNI_A2253).
Step 3: Quinolinate <=> Nicotinate D-ribonucleotide. Nicotinate D-ribonucleotide + Diphosphate + CO2 <=> Quinolinate + 5-Phospho-alpha-D-ribose 1-diphosphate (R03348, EC 2.4.2.19). Catalysed by nicotinate-nucleotide pyrophosphorylase (carboxylating): nadC (VIBNI_A0177).
Step 4: Nicotinate D-ribonucleotide <=> Deamino-NAD+. ATP + Nicotinate D-ribonucleotide <=> Diphosphate + Deamino-NAD+ (R03005, EC 2.7.7.18). Catalysed by nicotinate-nucleotide adenylyltransferase: VIBNI_B0852.
Step 5: Deamino-NAD+ <=> NAD+. ATP + Deamino-NAD+ + Ammonia <=> AMP + Diphosphate + NAD+ (R00189, EC 6.3.1.5). Catalysed by NAD+ synthase: nadE (VIBNI_B0851).

## Coenzyme A biosynthesis, pantothenate => CoA (module M00120, complete in this genome)
Step 1: Pantothenate <=> D-4'-Phosphopantothenate. ATP + Pantothenate <=> ADP + D-4'-Phosphopantothenate (R03018, EC 2.7.1.33). Catalysed by type I pantothenate kinase: coaA (VIBNI_A3335).
Step 2: D-4'-Phosphopantothenate <=> (R)-4'-Phosphopantothenoyl-L-cysteine. CTP + D-4'-Phosphopantothenate + L-Cysteine <=> CMP + Diphosphate + (R)-4'-Phosphopantothenoyl-L-cysteine (R04231, EC 6.3.2.5). Catalysed by phosphopantothenoylcysteine decarboxylase / phosphopantothenate---cysteine ligase: coaBC (VIBNI_A3701).
Step 3: (R)-4'-Phosphopantothenoyl-L-cysteine <=> Pantetheine 4'-phosphate. (R)-4'-Phosphopantothenoyl-L-cysteine <=> Pantetheine 4'-phosphate + CO2 (R03269, EC 4.1.1.36). Catalysed by phosphopantothenoylcysteine decarboxylase / phosphopantothenate---cysteine ligase: coaBC.
Step 4: Pantetheine 4'-phosphate <=> Dephospho-CoA. ATP + Pantetheine 4'-phosphate <=> Diphosphate + Dephospho-CoA (R03035, EC 2.7.7.3). Catalysed by pantetheine-phosphate adenylyltransferase: coaD (VIBNI_A3694).
Step 5: Dephospho-CoA <=> CoA. ATP + Dephospho-CoA <=> ADP + CoA (R00130, EC 2.7.1.24). Catalysed by dephospho-CoA kinase: coaE (VIBNI_A0172).

## Biotin biosynthesis, pimeloyl-ACP/CoA => biotin (module M00123, complete in this genome)
Step 1: Pimeloyl-[acyl-carrier protein] <=> 8-Amino-7-oxononanoate. Pimeloyl-[acyl-carrier protein] + L-Alanine <=> 8-Amino-7-oxononanoate + Acyl-carrier protein + CO2 (R10124, EC 2.3.1.47). Catalysed by 8-amino-7-oxononanoate synthase: bioF (VIBNI_A2317).
Step 2: New starting compound: Pimeloyl-CoA <=> 8-Amino-7-oxononanoate. Pimeloyl-CoA + L-Alanine <=> 8-Amino-7-oxononanoate + CoA + CO2 (R03210, EC 2.3.1.47). Catalysed by 8-amino-7-oxononanoate synthase: bioF.
Step 3: 8-Amino-7-oxononanoate <=> 7,8-Diaminononanoate. S-Adenosyl-L-methionine + 8-Amino-7-oxononanoate <=> S-Adenosyl-4-methylthio-2-oxobutanoate + 7,8-Diaminononanoate (R03231, EC 2.6.1.62). Catalysed by adenosylmethionine---8-amino-7-oxononanoate aminotransferase: bioA (VIBNI_A2319).
Step 4: 7,8-Diaminononanoate <=> Dethiobiotin. ATP + 7,8-Diaminononanoate + CO2 <=> ADP + Orthophosphate + Dethiobiotin (R03182, EC 6.3.3.3). Catalysed by dethiobiotin synthetase: bioD (VIBNI_A2315).
Step 5: Dethiobiotin <=> Biotin. Dethiobiotin + Sulfur donor + 2 S-Adenosyl-L-methionine + 2 e- + 2 H+ <=> Biotin + 2 L-Methionine + 2 5'-Deoxyadenosine (R01078, EC 2.8.1.6). Catalysed by biotin synthase: bioB (VIBNI_A2318).

## Galactonate degradation, De Ley-Doudoroff pathway, galactonate => glycerate-3P (module M00552, complete in this genome)
Step 1: D-Galactonate <=> 2-Dehydro-3-deoxy-D-galactonate. D-Galactonate <=> 2-Dehydro-3-deoxy-D-galactonate + H2O (R03033, EC 4.2.1.6). Catalysed by galactonate dehydratase: dgoD (VIBNI_A1756).
Step 2: 2-Dehydro-3-deoxy-D-galactonate <=> 2-Dehydro-3-deoxy-6-phospho-D-galactonate. ATP + 2-Dehydro-3-deoxy-D-galactonate <=> ADP + 2-Dehydro-3-deoxy-6-phospho-D-galactonate (R03387, EC 2.7.1.58). Catalysed by 2-dehydro-3-deoxygalactonokinase: VIBNI_A1754, VIBNI_B0434, VIBNI_B0978.
Step 3: 2-Dehydro-3-deoxy-6-phospho-D-galactonate <=> D-Glyceraldehyde 3-phosphate. 2-Dehydro-3-deoxy-6-phospho-D-galactonate <=> Pyruvate + D-Glyceraldehyde 3-phosphate (R01064, EC 4.1.2.21). Catalysed by 2-dehydro-3-deoxyphosphogalactonate aldolase: VIBNI_A1755, VIBNI_B0979.
Step 4: D-Glyceraldehyde 3-phosphate <=> 3-Phospho-D-glyceroyl phosphate. Reaction R01061 (gapA, VIBNI_A1515), as in step 6 of module M00001.
Step 5: 3-Phospho-D-glyceroyl phosphate <=> 3-Phospho-D-glycerate. Reaction R01512 (pgk), as in step 7 of module M00001.

## Molybdenum cofactor biosynthesis, GTP => molybdenum cofactor (module M00880, complete in this genome)
Step 1: GTP <=> (8S)-3',8-Cyclo-7,8-dihydroguanosine 5'-triphosphate. GTP + S-Adenosyl-L-methionine + Reduced acceptor <=> (8S)-3',8-Cyclo-7,8-dihydroguanosine 5'-triphosphate + 5'-Deoxyadenosine + L-Methionine + Acceptor (R09394, EC 4.1.99.22). Catalysed by GTP 3',8-cyclase: moaA (VIBNI_A0917).
Step 2: (8S)-3',8-Cyclo-7,8-dihydroguanosine 5'-triphosphate <=> Precursor Z. (8S)-3',8-Cyclo-7,8-dihydroguanosine 5'-triphosphate + H2O <=> Precursor Z + Diphosphate (R11372, EC 4.6.1.17). Catalysed by cyclic pyranopterin monophosphate synthase: moaC (VIBNI_A0919).
Step 3: Precursor Z <=> Molybdopterin. Precursor Z + 2 Thiocarboxy-[sulfur-carrier protein] <=> Molybdopterin + 2 Sulfur-carrier protein (R09395, EC 2.8.1.12). Catalysed by molybdopterin synthase catalytic subunit: moaE (VIBNI_A0921).
Step 4: Molybdopterin <=> Adenylated molybdopterin. ATP + Molybdopterin <=> Diphosphate + Adenylated molybdopterin (R09726, EC 2.7.7.75). Catalysed by molybdopterin adenylyltransferase: moaB (VIBNI_A0918).
Step 5: Adenylated molybdopterin <=> Molybdoenzyme molybdenum cofactor. Adenylated molybdopterin + Molybdate <=> Molybdoenzyme molybdenum cofactor + AMP + H2O (R09735, EC 2.10.1.1). Catalysed by molybdopterin molybdotransferase: VIBNI_A1671, moeA (VIBNI_B1026).

## Adenine ribonucleotide biosynthesis, IMP => ADP,ATP (module M00049, complete in this genome)
Step 1: IMP <=> N6-(1,2-Dicarboxyethyl)-AMP. GTP + IMP + L-Aspartate <=> GDP + Orthophosphate + N6-(1,2-Dicarboxyethyl)-AMP (R01135, EC 6.3.4.4). Catalysed by adenylosuccinate synthase: purA (VIBNI_A3213).
Step 2: N6-(1,2-Dicarboxyethyl)-AMP <=> AMP. N6-(1,2-Dicarboxyethyl)-AMP <=> Fumarate + AMP (R01083, EC 4.3.2.2). Catalysed by adenylosuccinate lyase: purB.
Step 3: AMP <=> ADP. ATP + AMP <=> 2 ADP (R00127, EC 2.7.4.3). Catalysed by adenylate kinase: adk (VIBNI_A2600).
Step 4: ADP <=> ATP. ATP + NDP <=> ADP + Nucleoside triphosphate (R00331, EC 2.7.4.6). Catalysed by nucleoside-diphosphate kinase: ndk.

## CMP-KDO biosynthesis, ribulose-5P => CMP-KDO (module M00063, complete in this genome)
Step 1: D-Ribulose 5-phosphate <=> D-Arabinose 5-phosphate. D-Arabinose 5-phosphate <=> D-Ribulose 5-phosphate (R01530, EC 5.3.1.13). Catalysed by arabinose-5-phosphate isomerase: kdsD (VIBNI_A2956).
Step 2: D-Arabinose 5-phosphate <=> 3-Deoxy-D-manno-octulosonate 8-phosphate. 3-Deoxy-D-manno-octulosonate 8-phosphate + Orthophosphate <=> Phosphoenolpyruvate + D-Arabinose 5-phosphate + H2O (R03254, EC 2.5.1.55). Catalysed by 2-dehydro-3-deoxyphosphooctonate aldolase (KDO 8-P synthase): kdsA (VIBNI_A2676).
Step 3: 3-Deoxy-D-manno-octulosonate 8-phosphate <=> 3-Deoxy-D-manno-octulosonate. 3-Deoxy-D-manno-octulosonate 8-phosphate + H2O <=> 3-Deoxy-D-manno-octulosonate + Orthophosphate (R03350, EC 3.1.3.45). Catalysed by 3-deoxy-D-manno-octulosonate 8-phosphate phosphatase (KDO 8-P phosphatase): kdsC (VIBNI_A2955).
Step 4: 3-Deoxy-D-manno-octulosonate <=> CMP-3-deoxy-D-manno-octulosonate. CTP + 3-Deoxy-D-manno-octulosonate <=> Diphosphate + CMP-3-deoxy-D-manno-octulosonate (R03351, EC 2.7.7.38). Catalysed by 3-deoxy-manno-octulosonate cytidylyltransferase (CMP-KDO synthetase): kdsB (VIBNI_A1081).

## C1-unit interconversion, prokaryotes (module M00140, complete in this genome)
Step 1: Tetrahydrofolate <=> 5,10-Methylenetetrahydrofolate. 5,10-Methylenetetrahydrofolate + Glycine + H2O <=> Tetrahydrofolate + L-Serine (R00945, EC 2.1.2.1). Catalysed by glycine hydroxymethyltransferase: glyA (VIBNI_A2725), glyA (VIBNI_B0816).
Step 2: 5,10-Methylenetetrahydrofolate <=> 5,10-Methenyltetrahydrofolate. 5,10-Methylenetetrahydrofolate + NADP+ <=> 5,10-Methenyltetrahydrofolate + NADPH (R01220, EC 1.5.1.5). Catalysed by methylenetetrahydrofolate dehydrogenase (NADP+) / methenyltetrahydrofolate cyclohydrolase: folD (VIBNI_A2454).
Step 3: 5,10-Methenyltetrahydrofolate <=> 10-Formyltetrahydrofolate. 5,10-Methenyltetrahydrofolate + H2O <=> 10-Formyltetrahydrofolate + H+ (R01655, EC 3.5.4.9). Catalysed by methylenetetrahydrofolate dehydrogenase (NADP+) / methenyltetrahydrofolate cyclohydrolase: folD.
Step 4: 10-Formyltetrahydrofolate <=> Tetrahydrofolate. Tetrahydrofolate + Formate + ATP <=> ADP + Orthophosphate + 10-Formyltetrahydrofolate (R00943, EC 6.3.4.3). Catalysed by formate--tetrahydrofolate ligase: fhs (VIBNI_B1032).

## Histidine degradation, histidine => N-formiminoglutamate => glutamate (module M00045, complete in this genome)
Step 1: L-Histidine <=> Urocanate. L-Histidine <=> Urocanate + Ammonia (R01168, EC 4.3.1.3). Catalysed by histidine ammonia-lyase: hutH (VIBNI_A1176).
Step 2: Urocanate <=> 4-Imidazolone-5-propanoate. 4-Imidazolone-5-propanoate <=> Urocanate + H2O (R02914, EC 4.2.1.49). Catalysed by urocanate hydratase: hutU (VIBNI_A1177).
Step 3: 4-Imidazolone-5-propanoate <=> N-Formimino-L-glutamate. 4-Imidazolone-5-propanoate + H2O <=> N-Formimino-L-glutamate (R02288, EC 3.5.2.7). Catalysed by imidazolonepropionase: hutI (VIBNI_A1179).
Step 4: N-Formimino-L-glutamate <=> N-Formyl-L-glutamate. Reaction R02286. No gene is listed for this step.
Step 5: N-Formyl-L-glutamate <=> L-Glutamate. Reaction R00525. No gene is listed for this step.
- Alternative to steps 4-5: N-Formimino-L-glutamate <=> L-Glutamate. N-Formimino-L-glutamate + H2O <=> L-Glutamate + Formamide (R02285, EC 3.5.3.8). Catalysed by formiminoglutamase: VIBNI_A1178.

## Assimilatory sulfate reduction, sulfate => H2S (module M00176, complete in this genome)
Step 1: Sulfate <=> Adenylyl sulfate. ATP + Sulfate <=> Diphosphate + Adenylyl sulfate (R00529, EC 2.7.7.4). Catalysed by sulfate adenylyltransferase subunit 1: cysN (VIBNI_A3135); sulfate adenylyltransferase subunit 2: cysD (VIBNI_A3136).
Step 2: Adenylyl sulfate <=> 3'-Phosphoadenylyl sulfate. ATP + Adenylyl sulfate <=> ADP + 3'-Phosphoadenylyl sulfate (R00509, EC 2.7.1.25). Catalysed by adenylylsulfate kinase: cysC (VIBNI_A3133).
Step 3: 3'-Phosphoadenylyl sulfate <=> Sulfite. Thioredoxin + 3'-Phosphoadenylyl sulfate <=> Thioredoxin disulfide + Sulfite + Adenosine 3',5'-bisphosphate (R02021, EC 1.8.4.8). Catalysed by phosphoadenosine phosphosulfate reductase: cysH (VIBNI_A3505).
Step 4: Sulfite <=> Hydrogen sulfide. Hydrogen sulfide + 3 NADP+ + 3 H2O <=> Sulfite + 3 NADPH + 3 H+ (R00858, EC 1.8.1.2). Catalysed by sulfite reductase (NADPH) flavoprotein alpha-component: cysJ (VIBNI_A3507), VIBNI_B0047, VIBNI_B0139; sulfite reductase (NADPH) hemoprotein beta-component: cysI (VIBNI_A3506).

## Glycine cleavage system (module M00621, complete in this genome)
Step 1: Glycine + Lipoylprotein <=> [Protein]-S8-aminomethyldihydrolipoyllysine + CO2 (R03425, EC 1.4.4.2). Catalysed by glycine cleavage system P protein (glycine dehydrogenase): gcvP (VIBNI_B0814).
Step 2: [Protein]-S8-aminomethyldihydrolipoyllysine + Tetrahydrofolate <=> Dihydrolipoylprotein + 5,10-Methylenetetrahydrofolate + Ammonia (R04125, EC 2.1.2.10). Catalysed by glycine cleavage system T protein (aminomethyltransferase): GDCST (VIBNI_B0818).
Step 3: Dihydrolipoylprotein <=> Lipoylprotein. Dihydrolipoylprotein + NAD+ <=> Lipoylprotein + NADH + H+ (R03815, EC 1.8.1.4). Catalysed by dihydrolipoyl dehydrogenase: lpd, VIBNI_A3589.
Step 4: From the substrate of step 2: Glycine + Tetrahydrofolate <=> Ammonia + 5,10-Methylenetetrahydrofolate. Glycine + Tetrahydrofolate + NAD+ <=> 5,10-Methylenetetrahydrofolate + Ammonia + CO2 + NADH + H+ (R01221, EC 1.4.1.27). Catalysed by glycine cleavage system P protein (glycine dehydrogenase): gcvP; dihydrolipoyl dehydrogenase: lpd, VIBNI_A3589; glycine cleavage system T protein (aminomethyltransferase): GDCST; glycine cleavage system H protein: gcvH (VIBNI_B0815).

## Galactose degradation, Leloir pathway, galactose => alpha-D-glucose-1P (module M00632, complete in this genome)
Step 1: D-Galactose <=> alpha-D-Galactose (R10619, EC 5.1.3.3). Catalysed by aldose 1-epimerase: VIBNI_B0653, galM (VIBNI_B1377).
Step 2: alpha-D-Galactose <=> alpha-D-Galactose 1-phosphate. ATP + alpha-D-Galactose <=> ADP + alpha-D-Galactose 1-phosphate (R01092, EC 2.7.1.6). Catalysed by galactokinase: galK (VIBNI_B1378).
Step 3: alpha-D-Galactose 1-phosphate + UDP-glucose <=> UDP-alpha-D-galactose + D-Glucose 1-phosphate. UDP-glucose + alpha-D-Galactose 1-phosphate <=> D-Glucose 1-phosphate + UDP-alpha-D-galactose (R00955, EC 2.7.7.12). Catalysed by UDPglucose--hexose-1-phosphate uridylyltransferase: galT (VIBNI_B0649), galT (VIBNI_B1379).
Step 4: UDP-alpha-D-galactose <=> UDP-glucose. UDP-glucose <=> UDP-alpha-D-galactose (R00291, EC 5.1.3.2). Catalysed by UDP-glucose 4-epimerase: galE (VIBNI_B1126).

## Leucine biosynthesis, 2-oxoisovalerate => 2-oxoisocaproate (module M00432, complete in this genome)
Step 1: 3-Methyl-2-oxobutanoic acid + Acetyl-CoA <=> alpha-Isopropylmalate. alpha-Isopropylmalate + CoA <=> Acetyl-CoA + 3-Methyl-2-oxobutanoic acid + H2O (R01213, EC 2.3.3.13). Catalysed by 2-isopropylmalate synthase: leuA (VIBNI_A2908).
Step 2: alpha-Isopropylmalate => (2R,3S)-3-Isopropylmalate. alpha-Isopropylmalate <=> 2-Isopropylmaleate + H2O (R03968, EC 4.2.1.33). Catalysed by 3-isopropylmalate/(R)-2-methylmalate dehydratase large subunit: leuC (VIBNI_A2910); 3-isopropylmalate/(R)-2-methylmalate dehydratase small subunit: leuD (VIBNI_A2911). Then: (2R,3S)-3-Isopropylmalate <=> 2-Isopropylmaleate + H2O (R04001, EC 4.2.1.33). Catalysed by 3-isopropylmalate/(R)-2-methylmalate dehydratase large subunit: leuC; 3-isopropylmalate/(R)-2-methylmalate dehydratase small subunit: leuD.
Step 3: (2R,3S)-3-Isopropylmalate <=> 4-Methyl-2-oxopentanoate. (2R,3S)-3-Isopropylmalate + NAD+ <=> (2S)-2-Isopropyl-3-oxosuccinate + NADH + H+ (R04426, EC 1.1.1.85). Catalysed by 3-isopropylmalate dehydrogenase: leuB (VIBNI_A2909). Then: 4-Methyl-2-oxopentanoate + CO2 <=> (2S)-2-Isopropyl-3-oxosuccinate (R01652). Non-enzymatic.

## Fatty acid biosynthesis, initiation (module M00082, complete in this genome)
Step 1: Acetyl-CoA <=> Malonyl-CoA. ATP + Acetyl-CoA + HCO3- <=> ADP + Orthophosphate + Malonyl-CoA (R00742, EC 6.4.1.2). Catalysed by acetyl-CoA carboxylase, biotin carboxylase subunit: accC (VIBNI_A3303), accC (VIBNI_B0749); acetyl-CoA carboxylase carboxyl transferase subunit alpha: accA (VIBNI_A2488); acetyl-CoA carboxylase carboxyl transferase subunit beta: accD (VIBNI_A0805); acetyl-CoA carboxylase biotin carboxyl carrier protein: accB (VIBNI_A3302), VIBNI_B0750.
Step 2: Malonyl-CoA <=> Malonyl-[acyl-carrier protein]. Malonyl-CoA + Acyl-carrier protein <=> CoA + Malonyl-[acyl-carrier protein] (R01626, EC 2.3.1.39). Catalysed by [acyl-carrier-protein] S-malonyltransferase: fabD (VIBNI_A2362).
Step 3: From the substrate of step 1: Acetyl-CoA <=> Acetyl-[acyl-carrier protein]. Reaction R01624. No gene is listed for this step.
Step 4: Acetyl-[acyl-carrier protein] + Malonyl-[acyl-carrier protein] <=> Acetoacetyl-[acp]. Reaction R04355 (fabB, VIBNI_A1157, VIBNI_A1158, VIBNI_A1159, fabF), as in step 1 of module M00083.
- Alternative to steps 3-4: Acetyl-CoA + Malonyl-[acyl-carrier protein] <=> Acetoacetyl-[acp]. Acetyl-CoA + Malonyl-[acyl-carrier protein] <=> Acetoacetyl-[acp] + CoA + CO2 (R10707, EC 2.3.1.180). Catalysed by 3-oxoacyl-[acyl-carrier-protein] synthase III: VIBNI_A0612, fabH (VIBNI_A2363), fabH (VIBNI_B1117).

## dTDP-L-Rha biosynthesis, Glc-1P => dTDP-L-Rha (module M00793, complete in this genome)
Step 1: D-Glucose 1-phosphate <=> dTDP-glucose. dTTP + D-Glucose 1-phosphate <=> Diphosphate + dTDP-glucose (R02328, EC 2.7.7.24). Catalysed by glucose-1-phosphate thymidylyltransferase: rmlA (VIBNI_A3645).
Step 2: dTDP-glucose <=> dTDP-4-oxo-6-deoxy-D-glucose. dTDP-glucose <=> dTDP-4-oxo-6-deoxy-D-glucose + H2O (R06513, EC 4.2.1.46). Catalysed by dTDP-glucose 4,6-dehydratase: rffG (VIBNI_A3646).
Step 3: dTDP-4-oxo-6-deoxy-D-glucose <=> dTDP-4-dehydro-beta-L-rhamnose (R06514, EC 5.1.3.13). Catalysed by dTDP-4-dehydrorhamnose 3,5-epimerase: rfbC (VIBNI_A3643).
Step 4: dTDP-4-dehydro-beta-L-rhamnose <=> dTDP-L-rhamnose. dTDP-L-rhamnose + NADP+ <=> dTDP-4-dehydro-beta-L-rhamnose + NADPH + H+ (R02777, EC 1.1.1.133). Catalysed by dTDP-4-dehydrorhamnose reductase: rmlD (VIBNI_A3644).

## Glycogen biosynthesis, glucose-1P => glycogen/starch (module M00854, complete in this genome)
Step 1: D-Glucose 1-phosphate <=> UDP-glucose. UTP + D-Glucose 1-phosphate <=> Diphosphate + UDP-glucose (R00289, EC 2.7.7.9). Catalysed by UTP--glucose-1-phosphate uridylyltransferase: gtaB (VIBNI_A3031), gtaB (VIBNI_B1601).
Step 2: UDP-glucose <=> Amylose. Reaction R00292. No gene is listed for this step.
Step 3: From the substrate of step 1: D-Glucose 1-phosphate <=> ADP-glucose. ATP + D-Glucose 1-phosphate <=> Diphosphate + ADP-glucose (R00948, EC 2.7.7.27). Catalysed by glucose-1-phosphate adenylyltransferase: glgC (VIBNI_A2118).
Step 4: ADP-glucose <=> Amylose. ADP-glucose + Amylose <=> ADP + Amylose (R02421, EC 2.4.1.21). Catalysed by starch synthase: VIBNI_A2117.
Step 5: Amylose <=> Starch (R02110, EC 2.4.1.18). Catalysed by 1,4-alpha-glucan branching enzyme: glgB (VIBNI_B1559).

## Lipoic acid biosynthesis, plants and bacteria, octanoyl-ACP => dihydrolipoyl-E2/H (module M00881, complete in this genome)
Step 1: Octanoyl-[acp] <=> [Lipoyl-carrier protein E2]-N6-octanoyl-L-lysine. Octanoyl-[acp] + Lipoyl-carrier protein E2 <=> [Lipoyl-carrier protein E2]-N6-octanoyl-L-lysine + Acyl-carrier protein (R12427, EC 2.3.1.181). Catalysed by lipoyl(octanoyl) transferase: lipB (VIBNI_A2719).
Step 2: [Lipoyl-carrier protein E2]-N6-octanoyl-L-lysine <=> Enzyme N6-(dihydrolipoyl)lysine. [Lipoyl-carrier protein E2]-N6-octanoyl-L-lysine + [Fe-S] cluster scaffold protein carrying a [4Fe-4S]2+ cluster + 2 S-Adenosyl-L-methionine + 2 Reduced [2Fe-2S] ferredoxin + 8 H+ <=> Enzyme N6-(dihydrolipoyl)lysine + [Fe-S] cluster scaffold protein + 2 Hydrogen sulfide + 4 Fe2+ + 2 L-Methionine + 2 5'-Deoxyadenosine + 2 Oxidized [2Fe-2S] ferredoxin (R12423, EC 2.8.1.8). Catalysed by lipoyl synthase: lipA (VIBNI_A2720).
Step 3: From the substrate of step 1: Octanoyl-[acp] <=> [Glycine cleavage system H]-N6-octanoyl-L-lysine. Octanoyl-[acp] + Glycine cleavage system H <=> [Glycine cleavage system H]-N6-octanoyl-L-lysine + Acyl-carrier protein (R12428, EC 2.3.1.181). Catalysed by lipoyl(octanoyl) transferase: lipB.
Step 4: [Glycine cleavage system H]-N6-octanoyl-L-lysine <=> Dihydrolipoylprotein. [Glycine cleavage system H]-N6-octanoyl-L-lysine + [Fe-S] cluster scaffold protein carrying a [4Fe-4S]2+ cluster + 2 S-Adenosyl-L-methionine + 2 Reduced [2Fe-2S] ferredoxin + 8 H+ <=> Dihydrolipoylprotein + [Fe-S] cluster scaffold protein + 2 Hydrogen sulfide + 4 Fe2+ + 2 L-Methionine + 2 5'-Deoxyadenosine + 2 Oxidized [2Fe-2S] ferredoxin (R12424, EC 2.8.1.8). Catalysed by lipoyl synthase: lipA.

## Guanine ribonucleotide degradation, GMP => Urate (module M00959, complete in this genome)
Step 1: GMP <=> Guanosine. GMP + H2O <=> Guanosine + Orthophosphate (R01227, EC 3.1.3.5). Catalysed by 5'-nucleotidase: VIBNI_B1186; 5'/3'-nucleotidase: surE; 5'-nucleotidase / UDP-sugar diphosphatase: VIBNI_B0864.
Step 2: Guanosine <=> Guanine. Guanosine + Orthophosphate <=> Guanine + alpha-D-Ribose 1-phosphate (R02147, EC 2.4.2.1). Catalysed by purine-nucleoside phosphorylase: deoD; purine-nucleoside/S-methyl-5'-thioadenosine phosphorylase / adenosine deaminase: VIBNI_A0387; purine/pyrimidine-nucleoside phosphorylase: VIBNI_B1549.
Step 3: Guanine <=> Xanthine. Guanine + H2O <=> Xanthine + Ammonia (R01676, EC 3.5.4.3). Catalysed by guanine deaminase: guaD (VIBNI_B1484).
Step 4: Xanthine <=> Urate. Reaction R02103 (xdhA, xdhB), as in step 7 of module M00958.

## Thiamine salvage pathway, HMP/HET => TMP (module M00899, complete in this genome)
Step 1: 5-(2-Hydroxyethyl)-4-methylthiazole <=> 4-Methyl-5-(2-phosphooxyethyl)thiazole. ATP + 5-(2-Hydroxyethyl)-4-methylthiazole <=> ADP + 4-Methyl-5-(2-phosphooxyethyl)thiazole (R04448, EC 2.7.1.50). Catalysed by hydroxyethylthiazole kinase: VIBNI_A1376.
Step 2: New starting compound: 4-Amino-5-hydroxymethyl-2-methylpyrimidine <=> 4-Amino-2-methyl-5-(phosphooxymethyl)pyrimidine. ATP + 4-Amino-5-hydroxymethyl-2-methylpyrimidine <=> ADP + 4-Amino-2-methyl-5-(phosphooxymethyl)pyrimidine (R03471, EC 2.7.1.49). Catalysed by hydroxymethylpyrimidine/phosphomethylpyrimidine kinase: thiD (VIBNI_A0606), thiD (VIBNI_A1381).
Step 3: 4-Amino-2-methyl-5-(phosphooxymethyl)pyrimidine <=> 4-Amino-5-hydroxymethyl-2-methylpyrimidine diphosphate. ATP + 4-Amino-2-methyl-5-(phosphooxymethyl)pyrimidine <=> ADP + 4-Amino-5-hydroxymethyl-2-methylpyrimidine diphosphate (R04509, EC 2.7.4.7). Catalysed by hydroxymethylpyrimidine/phosphomethylpyrimidine kinase: thiD.
Step 4: 4-Amino-5-hydroxymethyl-2-methylpyrimidine diphosphate + 4-Methyl-5-(2-phosphooxyethyl)thiazole <=> Thiamin monophosphate. 4-Amino-5-hydroxymethyl-2-methylpyrimidine diphosphate + 4-Methyl-5-(2-phosphooxyethyl)thiazole <=> Diphosphate + Thiamin monophosphate (R03223, EC 2.5.1.3). Catalysed by thiamine-phosphate pyrophosphorylase: VIBNI_A1375, VIBNI_A3817.

## Serine biosynthesis, glycerate-3P => serine (module M00020, complete in this genome)
Step 1: 3-Phospho-D-glycerate <=> 3-Phosphonooxypyruvate. 3-Phospho-D-glycerate + NAD+ <=> 3-Phosphonooxypyruvate + NADH + H+ (R01513, EC 1.1.1.95). Catalysed by D-3-phosphoglycerate dehydrogenase / 2-oxoglutarate reductase: serA (VIBNI_A0091), VIBNI_A1509, VIBNI_A1552, VIBNI_B0437, VIBNI_B1786, VIBNI_B1944.
Step 2: 3-Phosphonooxypyruvate <=> O-Phospho-L-serine. O-Phospho-L-serine + 2-Oxoglutarate <=> 3-Phosphonooxypyruvate + L-Glutamate (R04173, EC 2.6.1.52). Catalysed by phosphoserine aminotransferase: serC.
Step 3: O-Phospho-L-serine <=> L-Serine. O-Phospho-L-serine + H2O <=> L-Serine + Orthophosphate (R00582, EC 3.1.3.3). Catalysed by phosphoserine phosphatase: serB (VIBNI_A0498).

## Phenylalanine biosynthesis, chorismate => phenylpyruvate => phenylalanine (module M00024, complete in this genome)
Step 1: Chorismate <=> Prephenate (R01715, EC 5.4.99.5). Catalysed by chorismate mutase / prephenate dehydratase: pheA (VIBNI_A0383); chorismate mutase / prephenate dehydrogenase: tyrA (VIBNI_A0375).
Step 2: Prephenate <=> Phenylpyruvate. Prephenate <=> Phenylpyruvate + H2O + CO2 (R01373, EC 4.2.1.51, 4.2.1.91). Catalysed by cyclohexadienyl dehydratase: VIBNI_A3857; chorismate mutase / prephenate dehydratase: pheA.
Step 3: Phenylpyruvate <=> L-Phenylalanine. L-Phenylalanine + 2-Oxoglutarate <=> Phenylpyruvate + L-Glutamate (R00694, EC 2.6.1.1, 2.6.1.57, 2.6.1.9). Catalysed by aspartate aminotransferase: tyrB; histidinol-phosphate aminotransferase: hisC; aromatic-amino-acid transaminase: aspC.

## Proline biosynthesis, glutamate => proline (module M00015, complete in this genome)
Step 1: L-Glutamate <=> L-Glutamyl 5-phosphate. ATP + L-Glutamate <=> ADP + L-Glutamyl 5-phosphate (R00239, EC 2.7.2.11). Catalysed by glutamate 5-kinase: proB (VIBNI_A0650).
Step 2: L-Glutamyl 5-phosphate <=> L-Glutamate 5-semialdehyde. L-Glutamate 5-semialdehyde + Orthophosphate + NADP+ <=> L-Glutamyl 5-phosphate + NADPH + H+ (R03313, EC 1.2.1.41). Catalysed by glutamate-5-semialdehyde dehydrogenase: proA (VIBNI_A0651).
Step 3: L-Glutamate 5-semialdehyde <=> (S)-1-Pyrroline-5-carboxylate. L-Glutamate 5-semialdehyde <=> (S)-1-Pyrroline-5-carboxylate + H2O (R03314). Non-enzymatic.
Step 4: (S)-1-Pyrroline-5-carboxylate <=> L-Proline. L-Proline + NADP+ <=> (S)-1-Pyrroline-5-carboxylate + NADPH + H+ (R01251, EC 1.5.1.2). Catalysed by pyrroline-5-carboxylate reductase: proC (VIBNI_A0054).

## Dissimilatory nitrate reduction, nitrate => ammonia (module M00530, complete in this genome)
Step 1: Nitrate <=> Nitrite. Nitrite + Acceptor + H2O <=> Nitrate + Reduced acceptor (R00798, EC 1.7.99.-). Catalysed by nitrate reductase (cytochrome): napA (VIBNI_B1300); nitrate reductase (cytochrome), electron transfer subunit: napB (VIBNI_B1301). Alternatively: 2 Ferrocytochrome + Nitrate <=> 2 Ferricytochrome + Nitrite + H2O (R03071, EC 1.9.6.1). Catalysed by nitrate reductase (cytochrome): napA.
Step 2: Nitrite <=> Ammonia. Ammonia + 3 NAD+ + 2 H2O <=> Nitrite + 3 NADH + 3 H+ (R00787, EC 1.7.1.15). Catalysed by nitrite reductase (NADH) large subunit: nirB (VIBNI_B0169), nirB (VIBNI_B2168); nitrite reductase (NADH) small subunit: VIBNI_B0170, nirD (VIBNI_B2167).

## Phosphatidylethanolamine (PE) biosynthesis, PA => PS => PE (module M00093, complete in this genome)
Step 1: Phosphatidate <=> CDP-diacylglycerol. CTP + Phosphatidate <=> Diphosphate + CDP-diacylglycerol (R01799, EC 2.7.7.41). Catalysed by phosphatidate cytidylyltransferase: cdsA (VIBNI_A2499), VIBNI_B0945.
Step 2: CDP-diacylglycerol <=> Phosphatidylserine. CDP-diacylglycerol + L-Serine <=> CMP + Phosphatidylserine (R01800, EC 2.7.8.8). Catalysed by CDP-diacylglycerol---serine O-phosphatidyltransferase: pssA (VIBNI_A3339).
Step 3: Phosphatidylserine <=> Phosphatidylethanolamine. Phosphatidylserine <=> Phosphatidylethanolamine + CO2 (R02055, EC 4.1.1.65). Catalysed by phosphatidylserine decarboxylase: psd (VIBNI_A3229).

## Arginine biosynthesis, ornithine => arginine (module M00844, complete in this genome)
Step 1: Carbamoyl phosphate + L-Ornithine <=> L-Citrulline. Carbamoyl phosphate + L-Ornithine <=> Orthophosphate + L-Citrulline (R01398, EC 2.1.3.3). Catalysed by ornithine carbamoyltransferase: argI (VIBNI_A3124).
Step 2: L-Citrulline + L-Aspartate <=> N-(L-Arginino)succinate. ATP + L-Citrulline + L-Aspartate <=> AMP + Diphosphate + N-(L-Arginino)succinate (R01954, EC 6.3.4.5). Catalysed by argininosuccinate synthase: argG (VIBNI_A3592).
Step 3: N-(L-Arginino)succinate <=> L-Arginine + Fumarate. N-(L-Arginino)succinate <=> Fumarate + L-Arginine (R01086, EC 4.3.2.1). Catalysed by argininosuccinate lyase / amino-acid N-acetyltransferase: argHA.

## UDP-QuiNAc biosynthesis, UDP-GlcNAc => UDP-QuiNAc (module M01009, complete in this genome)
Step 1: UDP-N-acetyl-alpha-D-glucosamine <=> UDP-2-acetamido-4-dehydro-2,6-dideoxyglucose. UDP-N-acetyl-alpha-D-glucosamine <=> UDP-2-acetamido-4-dehydro-2,6-dideoxyglucose + H2O (R10266, EC 4.2.1.135). Catalysed by UDP-N-acetylglucosamine 4,6-dehydratase: VIBNI_A3653.
Step 2: UDP-2-acetamido-4-dehydro-2,6-dideoxyglucose <=> UDP-2-acetamido-2,6-dideoxy-alpha-D-glucose. UDP-2-acetamido-4-dehydro-2,6-dideoxyglucose + NADPH + H+ <=> UDP-2-acetamido-2,6-dideoxy-alpha-D-glucose + NADP+ (R12556, EC 1.1.1.426). Catalysed by UDP-N-acetyl-alpha-D-quinovosamine dehydrogenase: galE (VIBNI_A3635), galE (VIBNI_A3655). Alternatively: UDP-2-acetamido-4-dehydro-2,6-dideoxyglucose + NADH + H+ <=> UDP-2-acetamido-2,6-dideoxy-alpha-D-glucose + NAD+ (R12760, EC 1.1.1.426). Catalysed by UDP-N-acetyl-alpha-D-quinovosamine dehydrogenase: galE.

## Cysteine biosynthesis, serine => cysteine (module M00021, complete in this genome)
Step 1: L-Serine <=> O-Acetyl-L-serine. L-Serine + Acetyl-CoA <=> O-Acetyl-L-serine + CoA (R00586, EC 2.3.1.30). Catalysed by serine O-acetyltransferase: cysE (VIBNI_A0853), cysE (VIBNI_A3624).
Step 2: O-Acetyl-L-serine + Hydrogen sulfide <=> L-Cysteine. O-Acetyl-L-serine + Hydrogen sulfide <=> L-Cysteine + Acetate (R00897, EC 2.5.1.47). Catalysed by cysteine synthase: cysK (VIBNI_A2625).

## GABA biosynthesis, eukaryotes, putrescine => GABA (module M00135, complete in this genome)
Step 1: Putrescine <=> N-Acetylputrescine. Reaction R01156. No gene is listed for this step.
Step 2: N-Acetylputrescine <=> N4-Acetylaminobutanal. N-Acetylputrescine + H2O + Oxygen <=> N4-Acetylaminobutanal + Ammonia + Hydrogen peroxide (R04025, EC 1.4.3.4). Catalysed by monoamine oxidase: VIBNI_B0090.
Step 3: N4-Acetylaminobutanal <=> 4-Acetamidobutanoate. N4-Acetylaminobutanal + NAD+ + H2O <=> 4-Acetamidobutanoate + NADH + H+ (R05050, EC 1.2.1.3). Catalysed by aldehyde dehydrogenase (NAD+): VIBNI_A0852, VIBNI_A0960, cddD (VIBNI_A1233).
Step 4: 4-Acetamidobutanoate <=> 4-Aminobutanoate. Reaction R01987. No gene is listed for this step.

## Glutathione biosynthesis, glutamate => glutathione (module M00118, complete in this genome)
Step 1: L-Glutamate <=> gamma-L-Glutamyl-L-cysteine. ATP + L-Glutamate + L-Cysteine <=> ADP + Orthophosphate + gamma-L-Glutamyl-L-cysteine (R00894, EC 6.3.2.2). Catalysed by glutamate---cysteine ligase: gshA (VIBNI_A0158).
Step 2: gamma-L-Glutamyl-L-cysteine <=> Glutathione. ATP + gamma-L-Glutamyl-L-cysteine + Glycine <=> ADP + Orthophosphate + Glutathione (R00497, EC 6.3.2.3). Catalysed by glutathione synthase: gshB (VIBNI_A0061).
